Oxidative phosphorylation in Homo sapiens (part 1 of 3)
Subsystem of Recon2.v04 (opencobra/cobratoolbox), a genome-scale metabolic model of Homo sapiens. It holds 10 reactions and 101 genes.

1. ATP synthase (four protons for one ATP) (ATPS4m), EC 3.6.3.14
   4 H+ [cytosol] + ADP [mitochondrion] + phosphate [mitochondrion] → 3 H+ [mitochondrion] + H2O [mitochondrion] + ATP [mitochondrion]
   Genes: (ATP5F1D and ATP5F1A and ATP5F1B and ATP5F1C and ATP5F1E or ATP5F1A and ATP5F1D and ATP5F1E and ATP5F1B and ATP5F1C or ATP5F1D and ATP5F1C and ATP5F1A and ATP5F1E and ATP5F1B or ATP5F1A and ATP5F1D and ATP5F1B and ATP5F1C and ATP5F1E or ATP5F1D and ATP5F1A and ATP5F1E and ATP5F1B and ATP5F1C or ATP5F1D and ATP5F1A and ATP5F1B and ATP5F1C and ATP5F1E or ATP5F1D and ATP5F1A and ATP5F1E and ATP5F1B and ATP5F1C or ATP5F1D and ATP5F1A and ATP5F1C and ATP5F1B and ATP5F1E or ATP5F1A and ATP5F1C and ATP5F1D and ATP5F1B and ATP5F1E or ATP5F1D and ATP5F1A and ATP5F1B and ATP5F1C and ATP5F1E or ATP5F1D and ATP5F1E and ATP5F1B and ATP5F1C and ATP5F1A or ATP5F1D and ATP5F1B and ATP5F1C and ATP5F1A and ATP5F1E or ATP5F1D and ATP5F1C and ATP5F1B and ATP5F1A and ATP5F1E or ATP5F1C and ATP5F1D and ATP5F1E and ATP5F1B and ATP5F1A or ATP5F1D and ATP5F1A and ATP5F1C and ATP5F1E and ATP5F1B or ATP5F1D and ATP5F1A and ATP5F1E and ATP5F1B and ATP5F1C or ATP5F1D and ATP5F1C and ATP5F1A and ATP5F1B and ATP5F1E or ATP5F1D and ATP5F1B and ATP5F1C and ATP5F1A and ATP5F1E or ATP5F1C and ATP5F1D and ATP5F1B and ATP5F1A and ATP5F1E or ATP5F1D and ATP5F1E and ATP5F1B and ATP5F1C and ATP5F1A or ATP5F1C and ATP5F1D and ATP5F1A and ATP5F1B and ATP5F1E or ATP5F1D and ATP5F1C and ATP5F1E and ATP5F1B and ATP5F1A or ATP5F1A and ATP5F1C and ATP5F1D and ATP5F1E and ATP5F1B or ATP5F1C and ATP5F1D and ATP5F1A and ATP5F1E and ATP5F1B) and (ATP5MG and NSF and ATP5PD and ATP5MF and ATP5PF and ATP5MC1 and ATP5ME and ATP5PB or ATP5MC3 and NSF and ATP5PB and ATP5PD and ATP5ME and ATP5MG and ATP5MF and ATP5PF or NSF and ATP5PB and ATP5PD and ATP5ME and ATP5MG and ATP5MC2 and ATP5MF and ATP5PF or ATP5MG and NSF and ATP5PD and ATP5PF and ATP5MF and ATP5MC3 and ATP5ME and ATP5PB or NSF and ATP5PB and ATP5PD and ATP5MC1 and ATP5ME and ATP5MG and ATP5MF and ATP5PF or ATP5MC3 and NSF and ATP5MF and ATP5PB and ATP5PD and ATP5ME and ATP5MG and ATP5PF or ATP5MG and NSF and ATP5PD and ATP5MF and ATP5PF and ATP5PB and ATP5MC3 and ATP5ME or ATP5MC3 and ATP5MG and NSF and ATP5PD and ATP5PB and ATP5MF and ATP5PF and ATP5ME or ATP5MG and NSF and ATP5PD and ATP5PB and ATP5PF and ATP5MF and ATP5MC3 and ATP5ME or NSF and ATP5MF and ATP5PD and ATP5PF and ATP5MC1 and ATP5ME and ATP5PB and ATP5MG or ATP5MG and ATP5MC2 and NSF and ATP5PD and ATP5PF and ATP5MF and ATP5ME and ATP5PB or ATP5MG and NSF and ATP5PD and ATP5MF and ATP5PB and ATP5PF and ATP5MC3 and ATP5ME or ATP5MG and NSF and ATP5MC1 and ATP5MF and ATP5PB and ATP5PD and ATP5PF and ATP5ME or ATP5MG and NSF and ATP5PD and ATP5MF and ATP5MC3 and ATP5PF and ATP5ME and ATP5PB or NSF and ATP5PD and ATP5ME and ATP5PB and ATP5MG and ATP5MF and ATP5PF and ATP5MC3 or NSF and ATP5MF and ATP5PB and ATP5PD and ATP5MC1 and ATP5ME and ATP5MG and ATP5PF or ATP5MG and NSF and ATP5MC1 and ATP5PD and ATP5MF and ATP5PF and ATP5ME and ATP5PB or NSF and ATP5PD and ATP5ME and ATP5PB and ATP5MG and ATP5PF and ATP5MC3 and ATP5MF or NSF and ATP5MF and ATP5PD and ATP5ME and ATP5PB and ATP5MG and ATP5MC3 and ATP5PF or ATP5MG and ATP5MC2 and NSF and ATP5PD and ATP5MF and ATP5PB and ATP5PF and ATP5ME or NSF and ATP5PD and ATP5PF and ATP5ME and ATP5PB and ATP5MG and ATP5MC3 and ATP5MF or NSF and ATP5PF and ATP5PB and ATP5PD and ATP5ME and ATP5MG and ATP5MC2 and ATP5MF or ATP5MG and ATP5MC2 and NSF and ATP5PD and ATP5MF and ATP5PF and ATP5ME and ATP5PB or ATP5MC3 and NSF and ATP5PB and ATP5PD and ATP5ME and ATP5MG and ATP5MF and ATP5PF or ATP5MG and NSF and ATP5PD and ATP5PB and ATP5PF and ATP5MF and ATP5MC3 and ATP5ME or NSF and ATP5MF and ATP5PB and ATP5PD and ATP5ME and ATP5MG and ATP5MC2 and ATP5PF or NSF and ATP5PD and ATP5MC1 and ATP5ME and ATP5PB and ATP5MG and ATP5MF and ATP5PF or ATP5MC3 and ATP5MG and NSF and ATP5PD and ATP5MF and ATP5PB and ATP5PF and ATP5ME or ATP5MG and NSF and ATP5MC1 and ATP5MF and ATP5PD and ATP5PF and ATP5ME and ATP5PB or NSF and ATP5PB and ATP5PF and ATP5PD and ATP5MC1 and ATP5ME and ATP5MG and ATP5MF or NSF and ATP5MF and ATP5PB and ATP5PD and ATP5ME and ATP5MC3 and ATP5MG and ATP5PF or ATP5MG and ATP5MC2 and NSF and ATP5PD and ATP5MF and ATP5PB and ATP5PF and ATP5ME or ATP5MG and NSF and ATP5MC1 and ATP5PB and ATP5PD and ATP5MF and ATP5PF and ATP5ME or ATP5MG and NSF and ATP5PD and ATP5MC2 and ATP5PB and ATP5PF and ATP5MF and ATP5ME or ATP5MG and NSF and ATP5MC1 and ATP5PD and ATP5MF and ATP5PF and ATP5ME and ATP5PB or NSF and ATP5PD and ATP5ME and ATP5MC3 and ATP5PB and ATP5MG and ATP5MF and ATP5PF or ATP5MC2 and NSF and ATP5MF and ATP5PB and ATP5PD and ATP5ME and ATP5MG and ATP5PF or NSF and ATP5MF and ATP5PB and ATP5PD and ATP5ME and ATP5MG and ATP5MC3 and ATP5PF or ATP5MC3 and ATP5MG and NSF and ATP5PD and ATP5MF and ATP5PF and ATP5PB and ATP5ME or NSF and ATP5PB and ATP5PD and ATP5PF and ATP5ME and ATP5MG and ATP5MC3 and ATP5MF or ATP5MG and NSF and ATP5PD and ATP5PF and ATP5PB and ATP5MF and ATP5MC3 and ATP5ME or NSF and ATP5PB and ATP5PF and ATP5PD and ATP5ME and ATP5MC3 and ATP5MG and ATP5MF or NSF and ATP5PB and ATP5PD and ATP5ME and ATP5MC3 and ATP5MG and ATP5MF and ATP5PF or NSF and ATP5PF and ATP5PD and ATP5MC1 and ATP5ME and ATP5PB and ATP5MG and ATP5MF or ATP5MG and NSF and ATP5MC1 and ATP5PD and ATP5PB and ATP5PF and ATP5MF and ATP5ME or ATP5MG and NSF and ATP5PD and ATP5PB and ATP5PF and ATP5MF and ATP5MC1 and ATP5ME or ATP5MC3 and NSF and ATP5PB and ATP5PD and ATP5ME and ATP5MG and ATP5MF and ATP5PF or ATP5MG and NSF and ATP5PD and ATP5MF and ATP5PF and ATP5MC1 and ATP5ME and ATP5PB or ATP5MG and NSF and ATP5MC1 and ATP5PD and ATP5MF and ATP5PF and ATP5PB and ATP5ME or ATP5MG and NSF and ATP5PD and ATP5MF and ATP5PF and ATP5ME and ATP5MC3 and ATP5PB or ATP5MG and ATP5MC2 and NSF and ATP5PD and ATP5PB and ATP5PF and ATP5MF and ATP5ME or ATP5MG and ATP5MC2 and NSF and ATP5PD and ATP5PF and ATP5MF and ATP5PB and ATP5ME or ATP5MG and NSF and ATP5MC1 and ATP5PF and ATP5PB and ATP5PD and ATP5MF and ATP5ME or ATP5MG and NSF and ATP5MC1 and ATP5PD and ATP5PB and ATP5PF and ATP5MF and ATP5ME or ATP5MG and NSF and ATP5PD and ATP5MF and ATP5MC2 and ATP5PB and ATP5PF and ATP5ME or NSF and ATP5PB and ATP5PD and ATP5ME and ATP5MG and ATP5MF and ATP5PF and ATP5MC3 or ATP5MG and NSF and ATP5MC1 and ATP5MF and ATP5PB and ATP5PD and ATP5PF and ATP5ME or ATP5MG and NSF and ATP5PD and ATP5PB and ATP5PF and ATP5MF and ATP5ME and ATP5MC3 or ATP5MG and NSF and ATP5PD and ATP5MF and ATP5PF and ATP5PB and ATP5MC1 and ATP5ME or NSF and ATP5PB and ATP5PD and ATP5PF and ATP5ME and ATP5MG and ATP5MC2 and ATP5MF or ATP5MC3 and NSF and ATP5PB and ATP5PD and ATP5ME and ATP5MG and ATP5PF and ATP5MF or NSF and ATP5PD and ATP5ME and ATP5PB and ATP5MG and ATP5MC2 and ATP5MF and ATP5PF or ATP5MG and ATP5MC2 and NSF and ATP5PD and ATP5MF and ATP5PB and ATP5PF and ATP5ME or ATP5MC2 and NSF and ATP5MF and ATP5PD and ATP5ME and ATP5PB and ATP5MG and ATP5PF or ATP5MG and NSF and ATP5PD and ATP5MF and ATP5MC2 and ATP5PB and ATP5PF and ATP5ME or ATP5MG and NSF and ATP5PD and ATP5PB and ATP5MF and ATP5PF and ATP5MC1 and ATP5ME or ATP5MC3 and ATP5MG and NSF and ATP5PD and ATP5PB and ATP5MF and ATP5PF and ATP5ME or NSF and ATP5PF and ATP5PB and ATP5PD and ATP5ME and ATP5MG and ATP5MF and ATP5MC3 or ATP5MC3 and NSF and ATP5PD and ATP5ME and ATP5PB and ATP5MG and ATP5MF and ATP5PF or ATP5MC2 and NSF and ATP5PB and ATP5PD and ATP5ME and ATP5MG and ATP5PF and ATP5MF or ATP5MG and NSF and ATP5PD and ATP5MF and ATP5PB and ATP5PF and ATP5MC1 and ATP5ME or NSF and ATP5PD and ATP5MC1 and ATP5ME and ATP5PB and ATP5MG and ATP5PF and ATP5MF or ATP5MC3 and NSF and ATP5MF and ATP5PB and ATP5PD and ATP5ME and ATP5MG and ATP5PF or ATP5MC2 and NSF and ATP5PB and ATP5PD and ATP5ME and ATP5MG and ATP5MF and ATP5PF or NSF and ATP5PB and ATP5PD and ATP5ME and ATP5MG and ATP5MF and ATP5PF and ATP5MC3 or ATP5MG and NSF and ATP5PD and ATP5MF and ATP5PB and ATP5PF and ATP5ME and ATP5MC3 or ATP5MC3 and NSF and ATP5PF and ATP5PD and ATP5ME and ATP5PB and ATP5MG and ATP5MF or ATP5MG and NSF and ATP5PD and ATP5PB and ATP5MF and ATP5PF and ATP5MC1 and ATP5ME or ATP5MG and NSF and ATP5PD and ATP5PF and ATP5MF and ATP5MC2 and ATP5PB and ATP5ME or ATP5MG and NSF and ATP5MC1 and ATP5PD and ATP5MF and ATP5PF and ATP5ME and ATP5PB or NSF and ATP5PB and ATP5PD and ATP5ME and ATP5MG and ATP5MC2 and ATP5MF and ATP5PF or NSF and ATP5MF and ATP5PF and ATP5PB and ATP5PD and ATP5MC1 and ATP5ME and ATP5MG or NSF and ATP5PF and ATP5PD and ATP5ME and ATP5PB and ATP5MG and ATP5MF and ATP5MC3 or ATP5MC3 and NSF and ATP5MF and ATP5PB and ATP5PD and ATP5ME and ATP5MG and ATP5PF or ATP5MG and ATP5MC2 and NSF and ATP5PD and ATP5PF and ATP5MF and ATP5ME and ATP5PB or NSF and ATP5MF and ATP5PD and ATP5ME and ATP5PB and ATP5MG and ATP5PF and ATP5MC3 or ATP5MG and NSF and ATP5PD and ATP5MF and ATP5PB and ATP5PF and ATP5MC3 and ATP5ME or ATP5MG and NSF and ATP5PD and ATP5MF and ATP5PB and ATP5PF and ATP5MC1 and ATP5ME or ATP5MG and ATP5MC2 and NSF and ATP5PD and ATP5PB and ATP5MF and ATP5PF and ATP5ME or ATP5MC3 and ATP5MG and NSF and ATP5PD and ATP5MF and ATP5PB and ATP5PF and ATP5ME or ATP5MG and NSF and ATP5PD and ATP5PF and ATP5MF and ATP5ME and ATP5MC3 and ATP5PB or ATP5MC2 and NSF and ATP5PD and ATP5PF and ATP5ME and ATP5PB and ATP5MG and ATP5MF or ATP5MC2 and NSF and ATP5MF and ATP5PB and ATP5PF and ATP5PD and ATP5ME and ATP5MG or ATP5MC3 and NSF and ATP5PD and ATP5ME and ATP5PB and ATP5MG and ATP5PF and ATP5MF or NSF and ATP5PF and ATP5PB and ATP5PD and ATP5ME and ATP5MC3 and ATP5MG and ATP5MF or NSF and ATP5PF and ATP5PD and ATP5ME and ATP5MC3 and ATP5PB and ATP5MG and ATP5MF or ATP5MG and NSF and ATP5PD and ATP5MF and ATP5MC3 and ATP5PF and ATP5ME and ATP5PB or ATP5MG and NSF and ATP5MC1 and ATP5PF and ATP5PD and ATP5MF and ATP5ME and ATP5PB or ATP5MG and NSF and ATP5PD and ATP5PB and ATP5MF and ATP5MC1 and ATP5PF and ATP5ME or ATP5MG and NSF and ATP5PD and ATP5PF and ATP5MF and ATP5ME and ATP5MC3 and ATP5PB or ATP5MC3 and ATP5MG and NSF and ATP5PD and ATP5MF and ATP5PB and ATP5PF and ATP5ME or ATP5MG and NSF and ATP5MC1 and ATP5PB and ATP5PD and ATP5MF and ATP5PF and ATP5ME or ATP5MG and NSF and ATP5PD and ATP5MF and ATP5PB and ATP5MC1 and ATP5PF and ATP5ME or NSF and ATP5MF and ATP5PD and ATP5ME and ATP5PB and ATP5MG and ATP5PF and ATP5MC3 or NSF and ATP5PB and ATP5PD and ATP5ME and ATP5MG and ATP5MC3 and ATP5MF and ATP5PF or ATP5MG and ATP5MC2 and NSF and ATP5PD and ATP5MF and ATP5PF and ATP5ME and ATP5PB or ATP5MG and NSF and ATP5PD and ATP5PB and ATP5PF and ATP5MF and ATP5ME and ATP5MC3 or ATP5MC3 and NSF and ATP5MF and ATP5PF and ATP5PD and ATP5ME and ATP5PB and ATP5MG or NSF and ATP5PB and ATP5PF and ATP5PD and ATP5ME and ATP5MG and ATP5MC3 and ATP5MF or ATP5MG and NSF and ATP5PD and ATP5MF and ATP5PF and ATP5MC3 and ATP5ME and ATP5PB or ATP5MC3 and ATP5MG and NSF and ATP5PD and ATP5PB and ATP5MF and ATP5PF and ATP5ME or ATP5MG and NSF and ATP5MC1 and ATP5PD and ATP5PF and ATP5MF and ATP5ME and ATP5PB or NSF and ATP5MF and ATP5PB and ATP5PD and ATP5ME and ATP5MG and ATP5MC3 and ATP5PF or ATP5MG and NSF and ATP5PD and ATP5PB and ATP5MF and ATP5MC3 and ATP5PF and ATP5ME or ATP5MG and NSF and ATP5PD and ATP5MF and ATP5PF and ATP5MC3 and ATP5ME and ATP5PB or ATP5MG and NSF and ATP5MC1 and ATP5PF and ATP5MF and ATP5PD and ATP5ME and ATP5PB or ATP5MC2 and NSF and ATP5PB and ATP5PD and ATP5ME and ATP5MG and ATP5MF and ATP5PF or ATP5MG and ATP5MC2 and NSF and ATP5PD and ATP5MF and ATP5PB and ATP5PF and ATP5ME or NSF and ATP5PB and ATP5PD and ATP5ME and ATP5MG and ATP5MC2 and ATP5MF and ATP5PF or NSF and ATP5PB and ATP5PD and ATP5ME and ATP5MC3 and ATP5MG and ATP5PF and ATP5MF or ATP5MG and NSF and ATP5PD and ATP5MF and ATP5PF and ATP5MC1 and ATP5ME and ATP5PB or ATP5MG and NSF and ATP5PD and ATP5MF and ATP5PF and ATP5ME and ATP5MC3 and ATP5PB or ATP5MG and NSF and ATP5PD and ATP5MF and ATP5MC2 and ATP5PB and ATP5PF and ATP5ME or NSF and ATP5PB and ATP5PD and ATP5ME and ATP5MC3 and ATP5MG and ATP5MF and ATP5PF or ATP5MG and NSF and ATP5PD and ATP5PB and ATP5PF and ATP5MF and ATP5ME and ATP5MC3 or ATP5MG and NSF and ATP5MC1 and ATP5PD and ATP5MF and ATP5PB and ATP5PF and ATP5ME or ATP5MG and NSF and ATP5PD and ATP5MF and ATP5PF and ATP5ME and ATP5MC3 and ATP5PB or ATP5MG and NSF and ATP5PD and ATP5MF and ATP5PB and ATP5MC2 and ATP5PF and ATP5ME or NSF and ATP5PD and ATP5MC1 and ATP5ME and ATP5PB and ATP5MG and ATP5MF and ATP5PF or ATP5MG and ATP5MC2 and NSF and ATP5PD and ATP5PB and ATP5MF and ATP5PF and ATP5ME or ATP5MC3 and NSF and ATP5PB and ATP5PD and ATP5PF and ATP5ME and ATP5MG and ATP5MF or NSF and ATP5MF and ATP5PB and ATP5PD and ATP5ME and ATP5MC3 and ATP5MG and ATP5PF or NSF and ATP5PD and ATP5MC1 and ATP5ME and ATP5PB and ATP5MG and ATP5MF and ATP5PF or NSF and ATP5MF and ATP5PB and ATP5PD and ATP5MC1 and ATP5ME and ATP5MG and ATP5PF or ATP5MG and NSF and ATP5MC1 and ATP5PD and ATP5MF and ATP5PB and ATP5PF and ATP5ME or ATP5MG and NSF and ATP5MC1 and ATP5PD and ATP5PB and ATP5PF and ATP5MF and ATP5ME or ATP5MC3 and NSF and ATP5MF and ATP5PF and ATP5PB and ATP5PD and ATP5ME and ATP5MG or ATP5MG and NSF and ATP5PD and ATP5MF and ATP5PF and ATP5ME and ATP5MC3 and ATP5PB or ATP5MG and NSF and ATP5MC1 and ATP5PD and ATP5PB and ATP5MF and ATP5PF and ATP5ME or ATP5MG and NSF and ATP5PD and ATP5PB and ATP5MF and ATP5PF and ATP5MC1 and ATP5ME or ATP5MC3 and ATP5MG and NSF and ATP5PD and ATP5MF and ATP5PB and ATP5PF and ATP5ME or ATP5MG and NSF and ATP5PD and ATP5PB and ATP5MF and ATP5PF and ATP5ME and ATP5MC3 or NSF and ATP5PB and ATP5PF and ATP5PD and ATP5ME and ATP5MG and ATP5MC2 and ATP5MF or ATP5MC3 and NSF and ATP5PB and ATP5PD and ATP5PF and ATP5ME and ATP5MG and ATP5MF or ATP5MC2 and NSF and ATP5MF and ATP5PF and ATP5PB and ATP5PD and ATP5ME and ATP5MG or ATP5MG and ATP5MC2 and NSF and ATP5PD and ATP5PF and ATP5MF and ATP5ME and ATP5PB or NSF and ATP5MF and ATP5PB and ATP5PD and ATP5ME and ATP5MC3 and ATP5MG and ATP5PF or ATP5MG and NSF and ATP5PD and ATP5PB and ATP5MF and ATP5PF and ATP5MC1 and ATP5ME or ATP5MC2 and NSF and ATP5PB and ATP5PD and ATP5ME and ATP5MG and ATP5PF and ATP5MF or ATP5MG and NSF and ATP5PD and ATP5MF and ATP5PB and ATP5PF and ATP5MC1 and ATP5ME or ATP5MG and NSF and ATP5MC1 and ATP5PD and ATP5MF and ATP5PB and ATP5PF and ATP5ME or ATP5MG and NSF and ATP5PD and ATP5MF and ATP5MC2 and ATP5PF and ATP5ME and ATP5PB or ATP5MC3 and NSF and ATP5PB and ATP5PD and ATP5ME and ATP5MG and ATP5PF and ATP5MF or ATP5MG and NSF and ATP5PD and ATP5MF and ATP5MC2 and ATP5PF and ATP5ME and ATP5PB or NSF and ATP5PB and ATP5PD and ATP5MC1 and ATP5ME and ATP5MG and ATP5MF and ATP5PF or ATP5MG and NSF and ATP5PD and ATP5MF and ATP5PB and ATP5PF and ATP5ME and ATP5MC3 or ATP5MG and NSF and ATP5PD and ATP5MF and ATP5MC2 and ATP5PB and ATP5PF and ATP5ME or NSF and ATP5PD and ATP5PF and ATP5ME and ATP5PB and ATP5MG and ATP5MC2 and ATP5MF or ATP5MG and ATP5MC2 and NSF and ATP5PD and ATP5PB and ATP5PF and ATP5MF and ATP5ME or ATP5MG and NSF and ATP5PD and ATP5PB and ATP5PF and ATP5MF and ATP5ME and ATP5MC3 or ATP5MG and NSF and ATP5PD and ATP5MF and ATP5MC3 and ATP5PF and ATP5ME and ATP5PB or ATP5MG and ATP5MC2 and NSF and ATP5PD and ATP5PF and ATP5PB and ATP5MF and ATP5ME or NSF and ATP5PB and ATP5PD and ATP5ME and ATP5MG and ATP5PF and ATP5MC3 and ATP5MF or ATP5MG and NSF and ATP5PD and ATP5PF and ATP5MF and ATP5PB and ATP5ME and ATP5MC3 or NSF and ATP5PD and ATP5ME and ATP5PB and ATP5MG and ATP5MC3 and ATP5MF and ATP5PF or NSF and ATP5PD and ATP5MC1 and ATP5ME and ATP5PB and ATP5MG and ATP5PF and ATP5MF or ATP5MG and NSF and ATP5PD and ATP5PB and ATP5PF and ATP5MF and ATP5ME and ATP5MC3 or ATP5MG and NSF and ATP5PD and ATP5PB and ATP5MC2 and ATP5PF and ATP5MF and ATP5ME or ATP5MC3 and NSF and ATP5PD and ATP5ME and ATP5PB and ATP5MG and ATP5MF and ATP5PF or ATP5MG and NSF and ATP5MC1 and ATP5PB and ATP5PD and ATP5PF and ATP5MF and ATP5ME or ATP5MC2 and NSF and ATP5PF and ATP5PB and ATP5PD and ATP5ME and ATP5MG and ATP5MF or ATP5MG and NSF and ATP5PD and ATP5PF and ATP5MF and ATP5MC3 and ATP5ME and ATP5PB or NSF and ATP5PB and ATP5PD and ATP5MC1 and ATP5ME and ATP5MG and ATP5PF and ATP5MF or ATP5MC3 and NSF and ATP5MF and ATP5PB and ATP5PF and ATP5PD and ATP5ME and ATP5MG or ATP5MG and NSF and ATP5PD and ATP5PB and ATP5PF and ATP5MF and ATP5MC3 and ATP5ME or ATP5MG and NSF and ATP5MC1 and ATP5PD and ATP5MF and ATP5PF and ATP5ME and ATP5PB or NSF and ATP5MF and ATP5PB and ATP5PD and ATP5ME and ATP5MG and ATP5MC2 and ATP5PF or ATP5MG and NSF and ATP5PD and ATP5PB and ATP5MF and ATP5MC2 and ATP5PF and ATP5ME or ATP5MG and NSF and ATP5PD and ATP5MF and ATP5PB and ATP5PF and ATP5MC1 and ATP5ME or ATP5MG and ATP5MC2 and NSF and ATP5PD and ATP5MF and ATP5PF and ATP5ME and ATP5PB or ATP5MG and NSF and ATP5MC1 and ATP5MF and ATP5PD and ATP5PF and ATP5ME and ATP5PB or NSF and ATP5PF and ATP5PD and ATP5ME and ATP5PB and ATP5MG and ATP5MC2 and ATP5MF or ATP5MG and NSF and ATP5PD and ATP5MF and ATP5MC2 and ATP5PB and ATP5PF and ATP5ME or ATP5MC3 and ATP5MG and NSF and ATP5PD and ATP5PB and ATP5PF and ATP5MF and ATP5ME or ATP5MG and NSF and ATP5MC1 and ATP5PB and ATP5PF and ATP5PD and ATP5MF and ATP5ME or ATP5MG and NSF and ATP5PD and ATP5MF and ATP5MC1 and ATP5PF and ATP5ME and ATP5PB or ATP5MC3 and ATP5MG and NSF and ATP5PD and ATP5MF and ATP5PF and ATP5ME and ATP5PB or NSF and ATP5PB and ATP5PD and ATP5ME and ATP5MG and ATP5MC2 and ATP5MF and ATP5PF or ATP5MC3 and ATP5MG and NSF and ATP5PD and ATP5PF and ATP5MF and ATP5ME and ATP5PB or ATP5MG and NSF and ATP5PD and ATP5MF and ATP5MC3 and ATP5PF and ATP5ME and ATP5PB or ATP5MG and NSF and ATP5PD and ATP5PB and ATP5MF and ATP5MC3 and ATP5PF and ATP5ME or ATP5MG and NSF and ATP5PD and ATP5PF and ATP5MF and ATP5ME and ATP5MC3 and ATP5PB or ATP5MG and NSF and ATP5PD and ATP5MF and ATP5PB and ATP5PF and ATP5ME and ATP5MC3 or NSF and ATP5PB and ATP5PD and ATP5ME and ATP5MG and ATP5MF and ATP5PF and ATP5MC3 or NSF and ATP5MF and ATP5PB and ATP5PD and ATP5PF and ATP5ME and ATP5MG and ATP5MC2 or ATP5MG and NSF and ATP5MC1 and ATP5PD and ATP5MF and ATP5PF and ATP5ME and ATP5PB or NSF and ATP5PB and ATP5PD and ATP5PF and ATP5MC1 and ATP5ME and ATP5MG and ATP5MF or ATP5MG and NSF and ATP5MC1 and ATP5PD and ATP5PB and ATP5MF and ATP5PF and ATP5ME or ATP5MG and NSF and ATP5PD and ATP5MF and ATP5PF and ATP5MC2 and ATP5ME and ATP5PB or ATP5MG and NSF and ATP5MC1 and ATP5PD and ATP5PB and ATP5MF and ATP5PF and ATP5ME or NSF and ATP5PB and ATP5PD and ATP5PF and ATP5ME and ATP5MC3 and ATP5MG and ATP5MF or NSF and ATP5PD and ATP5ME and ATP5MC3 and ATP5PB and ATP5MG and ATP5MF and ATP5PF or ATP5MG and NSF and ATP5MC1 and ATP5PD and ATP5MF and ATP5PF and ATP5ME and ATP5PB or NSF and ATP5PB and ATP5PF and ATP5PD and ATP5ME and ATP5MG and ATP5MF and ATP5MC3 or ATP5MG and NSF and ATP5PD and ATP5MC2 and ATP5PB and ATP5MF and ATP5PF and ATP5ME or NSF and ATP5PD and ATP5ME and ATP5MC3 and ATP5PB and ATP5MG and ATP5PF and ATP5MF or ATP5MG and NSF and ATP5PD and ATP5MF and ATP5PB and ATP5MC3 and ATP5PF and ATP5ME or ATP5MC3 and ATP5MG and NSF and ATP5PD and ATP5MF and ATP5PB and ATP5PF and ATP5ME or ATP5MG and NSF and ATP5PD and ATP5PB and ATP5MF and ATP5MC3 and ATP5PF and ATP5ME or ATP5MC2 and NSF and ATP5MF and ATP5PD and ATP5PF and ATP5ME and ATP5PB and ATP5MG or ATP5MG and NSF and ATP5PD and ATP5MF and ATP5PB and ATP5MC3 and ATP5PF and ATP5ME or NSF and ATP5PB and ATP5PD and ATP5ME and ATP5MC3 and ATP5MG and ATP5MF and ATP5PF or ATP5MC3 and ATP5MG and NSF and ATP5PD and ATP5MF and ATP5PB and ATP5PF and ATP5ME or ATP5MG and NSF and ATP5PD and ATP5MF and ATP5PF and ATP5MC1 and ATP5ME and ATP5PB or ATP5MG and NSF and ATP5PD and ATP5MF and ATP5PB and ATP5PF and ATP5MC1 and ATP5ME or NSF and ATP5PB and ATP5PD and ATP5MC1 and ATP5ME and ATP5MG and ATP5PF and ATP5MF or ATP5MG and NSF and ATP5PD and ATP5MF and ATP5PB and ATP5PF and ATP5MC1 and ATP5ME or ATP5MG and ATP5MC2 and NSF and ATP5PD and ATP5MF and ATP5PF and ATP5ME and ATP5PB or ATP5MG and NSF and ATP5PD and ATP5MF and ATP5MC3 and ATP5PF and ATP5ME and ATP5PB or ATP5MG and NSF and ATP5PD and ATP5MF and ATP5PB and ATP5MC2 and ATP5PF and ATP5ME or ATP5MG and NSF and ATP5PD and ATP5MF and ATP5MC2 and ATP5PF and ATP5ME and ATP5PB or ATP5MG and NSF and ATP5PD and ATP5PB and ATP5PF and ATP5MF and ATP5MC3 and ATP5ME or ATP5MG and ATP5MC2 and NSF and ATP5PD and ATP5PB and ATP5PF and ATP5MF and ATP5ME or ATP5MC3 and ATP5MG and NSF and ATP5PD and ATP5MF and ATP5PB and ATP5PF and ATP5ME or ATP5MC3 and NSF and ATP5PF and ATP5PB and ATP5PD and ATP5ME and ATP5MG and ATP5MF or NSF and ATP5PD and ATP5ME and ATP5MC3 and ATP5PB and ATP5MG and ATP5MF and ATP5PF or ATP5MC2 and NSF and ATP5PB and ATP5PF and ATP5PD and ATP5ME and ATP5MG and ATP5MF or ATP5MG and NSF and ATP5MC1 and ATP5MF and ATP5PD and ATP5PF and ATP5ME and ATP5PB or ATP5MC3 and NSF and ATP5MF and ATP5PB and ATP5PD and ATP5ME and ATP5MG and ATP5PF or NSF and ATP5MF and ATP5PB and ATP5PD and ATP5ME and ATP5MG and ATP5MC2 and ATP5PF or ATP5MG and NSF and ATP5MC1 and ATP5MF and ATP5PB and ATP5PD and ATP5PF and ATP5ME or ATP5MG and NSF and ATP5MC1 and ATP5MF and ATP5PB and ATP5PD and ATP5PF and ATP5ME or ATP5MG and NSF and ATP5MC1 and ATP5PD and ATP5MF and ATP5PB and ATP5PF and ATP5ME or ATP5MC3 and NSF and ATP5MF and ATP5PD and ATP5ME and ATP5PB and ATP5MG and ATP5PF or ATP5MC2 and NSF and ATP5PB and ATP5PF and ATP5PD and ATP5ME and ATP5MG and ATP5MF or ATP5MC3 and NSF and ATP5PB and ATP5PD and ATP5ME and ATP5MG and ATP5MF and ATP5PF or NSF and ATP5PD and ATP5MC1 and ATP5ME and ATP5PB and ATP5MG and ATP5MF and ATP5PF or ATP5MG and NSF and ATP5MC1 and ATP5PB and ATP5PD and ATP5MF and ATP5PF and ATP5ME or NSF and ATP5PB and ATP5PD and ATP5ME and ATP5MG and ATP5MC2 and ATP5PF and ATP5MF or NSF and ATP5PD and ATP5ME and ATP5MC3 and ATP5PB and ATP5MG and ATP5PF and ATP5MF or ATP5MC2 and NSF and ATP5PB and ATP5PD and ATP5ME and ATP5MG and ATP5MF and ATP5PF or NSF and ATP5MF and ATP5PF and ATP5PB and ATP5PD and ATP5ME and ATP5MG and ATP5MC2 or NSF and ATP5PB and ATP5PD and ATP5MC1 and ATP5ME and ATP5MG and ATP5MF and ATP5PF or NSF and ATP5PB and ATP5PD and ATP5ME and ATP5MG and ATP5MF and ATP5PF and ATP5MC3 or NSF and ATP5PF and ATP5PD and ATP5MC1 and ATP5ME and ATP5PB and ATP5MG and ATP5MF or ATP5MG and NSF and ATP5MC1 and ATP5PD and ATP5PF and ATP5MF and ATP5ME and ATP5PB or ATP5MG and NSF and ATP5PD and ATP5MF and ATP5PB and ATP5MC3 and ATP5PF and ATP5ME or ATP5MG and NSF and ATP5MC1 and ATP5PD and ATP5PF and ATP5PB and ATP5MF and ATP5ME or ATP5MG and NSF and ATP5PD and ATP5MF and ATP5PB and ATP5MC2 and ATP5PF and ATP5ME or ATP5MC2 and NSF and ATP5PB and ATP5PD and ATP5PF and ATP5ME and ATP5MG and ATP5MF or ATP5MG and NSF and ATP5MC1 and ATP5MF and ATP5PD and ATP5PF and ATP5ME and ATP5PB or ATP5MC3 and ATP5MG and NSF and ATP5PD and ATP5PB and ATP5PF and ATP5MF and ATP5ME or ATP5MG and NSF and ATP5PD and ATP5PB and ATP5PF and ATP5MF and ATP5MC1 and ATP5ME or ATP5MC3 and ATP5MG and NSF and ATP5PD and ATP5PB and ATP5MF and ATP5PF and ATP5ME or ATP5MC2 and NSF and ATP5PD and ATP5ME and ATP5PB and ATP5MG and ATP5MF and ATP5PF or ATP5MG and NSF and ATP5PD and ATP5PF and ATP5MF and ATP5MC1 and ATP5ME and ATP5PB or NSF and ATP5PD and ATP5ME and ATP5PB and ATP5MG and ATP5MF and ATP5PF and ATP5MC3 or ATP5MG and NSF and ATP5PD and ATP5MF and ATP5PF and ATP5ME and ATP5MC3 and ATP5PB or ATP5MG and ATP5MC2 and NSF and ATP5PD and ATP5MF and ATP5PB and ATP5PF and ATP5ME or ATP5MC3 and ATP5MG and NSF and ATP5PD and ATP5MF and ATP5PF and ATP5ME and ATP5PB or NSF and ATP5PB and ATP5PD and ATP5PF and ATP5MC1 and ATP5ME and ATP5MG and ATP5MF or ATP5MG and NSF and ATP5PD and ATP5PB and ATP5MF and ATP5PF and ATP5MC3 and ATP5ME or ATP5MG and NSF and ATP5MC1 and ATP5PD and ATP5PB and ATP5MF and ATP5PF and ATP5ME or ATP5MG and ATP5MC2 and NSF and ATP5PD and ATP5MF and ATP5PB and ATP5PF and ATP5ME or ATP5MG and NSF and ATP5PD and ATP5MF and ATP5PB and ATP5MC2 and ATP5PF and ATP5ME or NSF and ATP5MF and ATP5PB and ATP5PF and ATP5PD and ATP5MC1 and ATP5ME and ATP5MG or ATP5MG and NSF and ATP5MC1 and ATP5PB and ATP5PD and ATP5PF and ATP5MF and ATP5ME or ATP5MG and NSF and ATP5PD and ATP5PB and ATP5MF and ATP5PF and ATP5ME and ATP5MC3 or ATP5MC3 and ATP5MG and NSF and ATP5PD and ATP5PB and ATP5MF and ATP5PF and ATP5ME or ATP5MG and NSF and ATP5PD and ATP5MC2 and ATP5PF and ATP5MF and ATP5ME and ATP5PB or ATP5MG and NSF and ATP5MC1 and ATP5MF and ATP5PB and ATP5PD and ATP5PF and ATP5ME or ATP5MG and NSF and ATP5MC1 and ATP5MF and ATP5PB and ATP5PD and ATP5PF and ATP5ME or ATP5MG and NSF and ATP5PD and ATP5MF and ATP5MC2 and ATP5PF and ATP5ME and ATP5PB or ATP5MG and NSF and ATP5PD and ATP5MF and ATP5PB and ATP5PF and ATP5ME and ATP5MC3 or ATP5MC3 and ATP5MG and NSF and ATP5PD and ATP5MF and ATP5PF and ATP5ME and ATP5PB or ATP5MC2 and NSF and ATP5PB and ATP5PD and ATP5ME and ATP5MG and ATP5PF and ATP5MF or NSF and ATP5MF and ATP5PB and ATP5PD and ATP5PF and ATP5MC1 and ATP5ME and ATP5MG or NSF and ATP5MF and ATP5PD and ATP5PF and ATP5ME and ATP5PB and ATP5MG and ATP5MC3 or ATP5MG and NSF and ATP5PD and ATP5MF and ATP5PB and ATP5PF and ATP5ME and ATP5MC3 or ATP5MG and NSF and ATP5PD and ATP5PB and ATP5MF and ATP5MC2 and ATP5PF and ATP5ME or ATP5MG and NSF and ATP5PD and ATP5MF and ATP5PF and ATP5MC1 and ATP5ME and ATP5PB or ATP5MG and NSF and ATP5PD and ATP5MF and ATP5PB and ATP5MC3 and ATP5PF and ATP5ME or ATP5MC3 and ATP5MG and NSF and ATP5PD and ATP5PF and ATP5MF and ATP5ME and ATP5PB or ATP5MC3 and ATP5MG and NSF and ATP5PD and ATP5MF and ATP5PB and ATP5PF and ATP5ME or ATP5MG and ATP5MC2 and NSF and ATP5PD and ATP5MF and ATP5PF and ATP5ME and ATP5PB or ATP5MC3 and NSF and ATP5PB and ATP5PD and ATP5PF and ATP5ME and ATP5MG and ATP5MF or ATP5MC3 and NSF and ATP5PB and ATP5PD and ATP5ME and ATP5MG and ATP5MF and ATP5PF or NSF and ATP5MF and ATP5PB and ATP5PD and ATP5ME and ATP5MG and ATP5MC2 and ATP5PF or NSF and ATP5PB and ATP5PD and ATP5PF and ATP5ME and ATP5MC3 and ATP5MG and ATP5MF or ATP5MG and NSF and ATP5PD and ATP5MF and ATP5PB and ATP5PF and ATP5ME and ATP5MC3 or ATP5MG and ATP5MC2 and NSF and ATP5PD and ATP5MF and ATP5PF and ATP5ME and ATP5PB or ATP5MG and NSF and ATP5PD and ATP5PB and ATP5MF and ATP5PF and ATP5ME and ATP5MC3 or NSF and ATP5MF and ATP5PB and ATP5PD and ATP5PF and ATP5MC1 and ATP5ME and ATP5MG or ATP5MC2 and NSF and ATP5PB and ATP5PD and ATP5PF and ATP5ME and ATP5MG and ATP5MF or ATP5MG and NSF and ATP5PD and ATP5MC2 and ATP5PF and ATP5MF and ATP5ME and ATP5PB or ATP5MG and NSF and ATP5MC1 and ATP5PD and ATP5PB and ATP5MF and ATP5PF and ATP5ME or ATP5MG and ATP5MC2 and NSF and ATP5PD and ATP5PB and ATP5MF and ATP5PF and ATP5ME or NSF and ATP5MF and ATP5PB and ATP5PD and ATP5ME and ATP5MG and ATP5MC2 and ATP5PF or ATP5MC3 and NSF and ATP5PF and ATP5PD and ATP5ME and ATP5PB and ATP5MG and ATP5MF or ATP5MG and NSF and ATP5MC1 and ATP5PB and ATP5PD and ATP5PF and ATP5MF and ATP5ME or ATP5MG and NSF and ATP5MC1 and ATP5PD and ATP5MF and ATP5PB and ATP5PF and ATP5ME or ATP5MG and NSF and ATP5MC1 and ATP5PB and ATP5MF and ATP5PD and ATP5PF and ATP5ME or ATP5MG and NSF and ATP5PD and ATP5PB and ATP5PF and ATP5MF and ATP5MC1 and ATP5ME or ATP5MG and NSF and ATP5PD and ATP5MF and ATP5PB and ATP5PF and ATP5ME and ATP5MC3 or ATP5MC2 and NSF and ATP5MF and ATP5PB and ATP5PD and ATP5PF and ATP5ME and ATP5MG or NSF and ATP5PF and ATP5PD and ATP5ME and ATP5PB and ATP5MG and ATP5MC2 and ATP5MF or ATP5MG and NSF and ATP5MC1 and ATP5MF and ATP5PD and ATP5PF and ATP5ME and ATP5PB or ATP5MG and NSF and ATP5PD and ATP5PB and ATP5MC2 and ATP5MF and ATP5PF and ATP5ME or ATP5MC3 and ATP5MG and NSF and ATP5PD and ATP5MF and ATP5PB and ATP5PF and ATP5ME or NSF and ATP5PD and ATP5ME and ATP5PB and ATP5MG and ATP5MF and ATP5MC3 and ATP5PF or ATP5MG and ATP5MC2 and NSF and ATP5PD and ATP5MF and ATP5PF and ATP5ME and ATP5PB or ATP5MC2 and NSF and ATP5PB and ATP5PD and ATP5ME and ATP5MG and ATP5MF and ATP5PF or NSF and ATP5MF and ATP5PB and ATP5PD and ATP5PF and ATP5ME and ATP5MG and ATP5MC3 or ATP5MG and NSF and ATP5PD and ATP5PB and ATP5MF and ATP5MC3 and ATP5PF and ATP5ME or ATP5MC2 and NSF and ATP5PB and ATP5PD and ATP5ME and ATP5MG and ATP5MF and ATP5PF or NSF and ATP5PF and ATP5PD and ATP5ME and ATP5MC3 and ATP5PB and ATP5MG and ATP5MF or ATP5MC2 and NSF and ATP5MF and ATP5PF and ATP5PD and ATP5ME and ATP5PB and ATP5MG or NSF and ATP5PB and ATP5PD and ATP5ME and ATP5MG and ATP5MC2 and ATP5PF and ATP5MF or ATP5MG and NSF and ATP5MC1 and ATP5PD and ATP5PF and ATP5MF and ATP5ME and ATP5PB or ATP5MC2 and NSF and ATP5PD and ATP5ME and ATP5PB and ATP5MG and ATP5MF and ATP5PF or NSF and ATP5PB and ATP5PD and ATP5PF and ATP5ME and ATP5MG and ATP5MC3 and ATP5MF or NSF and ATP5MF and ATP5PB and ATP5PF and ATP5PD and ATP5ME and ATP5MG and ATP5MC2 or NSF and ATP5MF and ATP5PD and ATP5PF and ATP5ME and ATP5PB and ATP5MG and ATP5MC2 or NSF and ATP5PD and ATP5PF and ATP5MC1 and ATP5ME and ATP5PB and ATP5MG and ATP5MF or ATP5MC3 and ATP5MG and NSF and ATP5PD and ATP5MF and ATP5PB and ATP5PF and ATP5ME or ATP5MG and NSF and ATP5MC1 and ATP5PD and ATP5PF and ATP5MF and ATP5ME and ATP5PB or ATP5MG and NSF and ATP5MC1 and ATP5MF and ATP5PD and ATP5PF and ATP5ME and ATP5PB or ATP5MG and NSF and ATP5PD and ATP5PF and ATP5MC2 and ATP5PB and ATP5MF and ATP5ME or NSF and ATP5MF and ATP5PB and ATP5PD and ATP5PF and ATP5ME and ATP5MC3 and ATP5MG or ATP5MG and ATP5MC2 and NSF and ATP5PD and ATP5MF and ATP5PB and ATP5PF and ATP5ME or NSF and ATP5MF and ATP5PB and ATP5PD and ATP5ME and ATP5MC3 and ATP5MG and ATP5PF or ATP5MC2 and NSF and ATP5PB and ATP5PD and ATP5ME and ATP5MG and ATP5MF and ATP5PF or ATP5MC3 and NSF and ATP5MF and ATP5PB and ATP5PD and ATP5ME and ATP5MG and ATP5PF or NSF and ATP5PD and ATP5PF and ATP5ME and ATP5MC3 and ATP5PB and